A KEGG organism pathway
Organism: Clostridium botulinum A2 (Prokaryotes > Bacteria > Clostridia > Clostridium)
The steps and any description are KEGG's general ones. This genome's genes are matched to them by orthology.

Reaction sequence 1
(1) Phosphatidate => CDP-diacylglycerol. CTP + Phosphatidate <=> Diphosphate + CDP-diacylglycerol (R01799, EC 2.7.7.41). Catalysed by phosphatidate cytidylyltransferase: cdsA (CLM_2723).
(2) CDP-diacylglycerol => Phosphatidylserine. CDP-diacylglycerol + L-Serine <=> CMP + Phosphatidylserine (R01800, EC 2.7.8.8). Catalysed by CDP-diacylglycerol---serine O-phosphatidyltransferase: pssA (CLM_0247).
(3) Phosphatidylserine => Phosphatidylethanolamine. Phosphatidylserine <=> Phosphatidylethanolamine + CO2 (R02055, EC 4.1.1.65). Catalysed by phosphatidylserine decarboxylase: psd (CLM_0028).

Further reactions
- 1,2-Diacyl-sn-glycerol => Phosphatidate. ATP + 1,2-Diacyl-sn-glycerol <=> ADP + Phosphatidate (R02240, EC 2.7.1.107). Catalysed by diacylglycerol kinase (ATP): CLM_3342.
- Phosphatidylcholine => Choline phosphate + 1,2-Diacyl-sn-glycerol. Phosphatidylcholine + H2O <=> 1,2-Diacyl-sn-glycerol + Choline phosphate (R01312, EC 3.1.4.3). Catalysed by phospholipase C: CLM_2998.
- sn-Glycero-3-phosphocholine => sn-Glycerol 3-phosphate + Choline. sn-Glycero-3-phosphocholine + H2O <=> Choline + sn-Glycerol 3-phosphate (R01030, EC 3.1.4.46). Catalysed by glycerophosphoryl diester phosphodiesterase: CLM_3323, CLM_1343, CLM_3623.
- sn-Glycerol 3-phosphate <=> Glycerone phosphate. sn-Glycerol 3-phosphate + NAD+ <=> Glycerone phosphate + NADH + H+ (R00842, EC 1.1.1.94). Catalysed by glycerol-3-phosphate dehydrogenase (NAD(P)+): CLM_2823.
- 1-Acyl-sn-glycerol 3-phosphate => Phosphatidate. Phosphatidate + CoA <=> 1-Acyl-sn-glycerol 3-phosphate + Acyl-CoA (R02241, EC 2.3.1.51). Catalysed by 1-acyl-sn-glycerol-3-phosphate acyltransferase: CLM_0495, plsD (CLM_0258).
- sn-Glycerol 3-phosphate <=> Glycerone phosphate. sn-Glycerol 3-phosphate + NADP+ <=> Glycerone phosphate + NADPH + H+ (R00844, EC 1.1.1.94). Catalysed by glycerol-3-phosphate dehydrogenase (NAD(P)+): CLM_2823.
- sn-Glycerol 3-phosphate <=> Glycerone phosphate. sn-Glycerol 3-phosphate + FAD <=> Glycerone phosphate + FADH2 (R00848, EC 1.1.5.3). Catalysed by glycerol-3-phosphate dehydrogenase: CLM_2451, CLM_1228.
- Phosphatidylethanolamine => Ethanolamine phosphate + 1,2-Diacyl-sn-glycerol. Phosphatidylethanolamine + H2O <=> 1,2-Diacyl-sn-glycerol + Ethanolamine phosphate (R02052, EC 3.1.4.3). Catalysed by phospholipase C: CLM_2998.
- sn-Glycero-3-phosphoethanolamine => Ethanolamine + sn-Glycerol 3-phosphate. sn-Glycero-3-phosphoethanolamine + H2O <=> Ethanolamine + sn-Glycerol 3-phosphate (R01470, EC 3.1.4.46). Catalysed by glycerophosphoryl diester phosphodiesterase: CLM_3323, CLM_1343, CLM_3623.
- CDP-diacylglycerol => Phosphatidylglycerophosphate. CDP-diacylglycerol + sn-Glycerol 3-phosphate <=> CMP + Phosphatidylglycerophosphate (R01801, EC 2.7.8.5). Catalysed by CDP-diacylglycerol---glycerol-3-phosphate 3-phosphatidyltransferase: CLM_1176, pgsA (CLM_2698).
- Phosphatidylglycerol => 1,2-Diacyl-sn-glycerol + 1,2-Diacyl-sn-glycerol. Phosphatidylglycerol + H2O <=> 1,2-Diacyl-sn-glycerol + sn-Glycerol 3-phosphate (R02027, EC 3.1.4.3). Catalysed by phospholipase C: CLM_2998.
- Phosphatidylglycerol => Cardiolipin. 2 Phosphatidylglycerol <=> Cardiolipin + Glycerol (R07390, EC 2.7.8.-). Catalysed by cardiolipin synthase A/B: cls (CLM_3038).

Name of this pathway: Glycerophospholipid metabolism - Clostridium botulinum A2
KEGG pathway cby00564
Class: Metabolism > Lipid metabolism

Modules complete in this genome
- Phosphatidylethanolamine (PE) biosynthesis, PA => PS => PE (M00093)
